A KEGG organism pathway
Organism: Salinibacterium sp. UTAS2018 (Prokaryotes > Bacteria > Actinomycetota > Salinibacterium)
Genes are placed on KEGG's reference pathway by orthology. The organism may not use every step.
Only part of this genome's gene assignments is listed here.

## Genes
* ESZ53_05015: ribonuclease III [K03685; EC 3.1.26.3]

Name of this pathway: Ribosome biogenesis in eukaryotes - Salinibacterium sp. UTAS2018
KEGG pathway sala03008
Class: Genetic Information Processing > Translation

Ribosomes are the cellular factories responsible for making proteins. In eukaryotes, ribosome biogenesis involves the production and correct assembly of four rRNAs and about 80 ribosomal proteins. It requires hundreds of factors not present in the mature particle. In the absence of these proteins, ribosome biogenesis is stalled and cell growth is terminated even under optimal growth conditions. The primary pre-rRNA transcript is assembled into the 90S pre-ribosome, which contains both 40S and 60S assembly factors. Within this complex, the pre-rRNA is cleaved. pre-60S ribosomes are subjected to several sequential processing steps in the nucleoplasm involving numerous assembly intermediates before it is exported to the cytoplasm and matured into the 60S ribosomal subunit. The pre-40S ribosome is matured to the small ribosomal subunit in the cytoplasm by cleavage.
